Mycobacterium_tuberculosis_H37Rv_SEED_model (yw595/SEED): Proline, 4-hydroxyproline uptake and utilization
Organism: Mycobacterium tuberculosis H37Rv
5 reactions and 3 genes.

1. cis-4-Hydroxy-D-proline:oxygen oxidoreductase (deaminating), EC 1.4.3.3
   O2 + cis-4-Hydroxy-D-proline => H2O2 + 1-Pyrroline-4-hydroxy-2-carboxylate  (cytosol)
   Genes: peg.1907

2. D-Proline:oxygen oxidoreductase (deaminating), EC 1.4.3.3
   O2 + D-Proline => H2O2 + 1-Pyrroline-2-carboxylate  (cytosol)
   Genes: peg.1907

3. L-Glutamate 5-semialdehyde:NAD+ oxidoreductase, EC 1.5.1.12
   H2O + NAD + L-Glutamate5-semialdehyde <=> NADH + L-Glutamate + 2 H+  (cytosol)
   Genes: peg.1189

4. trans-4-Hydroxy-L-proline:NAD+ oxidoreductase, EC 1.5.1.12
   FAD + trans-4-Hydroxy-L-proline <=> FADH2 + 3-Hydroxy-L-1-pyrroline-5-carboxylate  (cytosol)
   Genes: peg.1190

5. Proline dehydrogenase, EC 1.5.99.8
   FAD + L-Proline <=> FADH2 + 1-Pyrroline-5-carboxylate  (cytosol)
   Genes: peg.1190

Genes: peg.1907, peg.1189, peg.1190